A KEGG organism pathway
Organism: Rhizobium sp. 11515TR (Prokaryotes > Bacteria > Alphaproteobacteria > Rhizobium)
Projected from a reference pathway through KEGG orthologs, so not all of it need apply to this organism.

[Reactions]
  2-Oxo-2,3-dihydrofuran-5-acetate => 3-Oxoadipate. 2-Oxo-2,3-dihydrofuran-5-acetate + H2O <=> 3-Oxoadipate (R02991, EC 3.1.1.24). Catalysed by 3-oxoadipate enol-lactonase: pcaD (CKA34_23975).
  Cyclohexane-1-carboxylate => trans-4-Hydroxycyclohexanecarboxylate. Cyclohexane-1-carboxylate + 2 Reduced ferredoxin + Oxygen + 2 H+ <=> trans-4-Hydroxycyclohexanecarboxylate + 2 Oxidized ferredoxin + H2O (R13327, EC 1.14.15.40). Catalysed by 3-phenylpropionate/trans-cinnamate dioxygenase ferredoxin reductase component: CKA34_08870, CKA34_20135, CKA34_26575; ferredoxin, 2Fe-2S: CKA34_13430, CKA34_25365.
  Catechol => 2-Hydroxymuconate semialdehyde. Catechol + Oxygen <=> 2-Hydroxymuconate semialdehyde (R00816, EC 1.13.11.2). Catalysed by catechol 2,3-dioxygenase: CKA34_08455.
  2-Hydroxymuconate <=> gamma-Oxalocrotonate (R03966, EC 5.3.2.6). Catalysed by 4-oxalocrotonate tautomerase: CKA34_20140, CKA34_22235, CKA34_27430.
  Benzene-1,2,4-triol => 3-Hydroxy-cis,cis-muconate. Benzene-1,2,4-triol + Oxygen <=> 3-Hydroxy-cis,cis-muconate (R04061, EC 1.13.11.37). Catalysed by hydroxyquinol 1,2-dioxygenase: CKA34_21585.
  2-Maleylacetate => 3-Oxoadipate. 3-Oxoadipate + NAD+ <=> 2-Maleylacetate + NADH + H+ (R02988, EC 1.3.1.32). Catalysed by maleylacetate reductase: CKA34_21590, CKA34_21655.
  3-Oxoadipate => 3-Oxoadipyl-CoA. Succinyl-CoA + 3-Oxoadipate <=> Succinate + 3-Oxoadipyl-CoA (R02990, EC 2.8.3.6). Catalysed by 3-oxoadipate CoA-transferase, alpha subunit: CKA34_24000; 3-oxoadipate CoA-transferase, beta subunit: CKA34_24005.
  3-Oxoadipyl-CoA => Succinyl-CoA + Acetyl-CoA. Succinyl-CoA + Acetyl-CoA <=> CoA + 3-Oxoadipyl-CoA (R00829, EC 2.3.1.174). Catalysed by 3-oxoadipyl-CoA thiolase: pcaF (CKA34_24010).
  2-Maleylacetate => 3-Oxoadipate. 3-Oxoadipate + NADP+ <=> 2-Maleylacetate + NADPH + H+ (R02989, EC 1.3.1.32). Catalysed by maleylacetate reductase: CKA34_21590, CKA34_21655.
  3,4-Dihydroxybenzoate => 3-Carboxy-cis,cis-muconate. 3,4-Dihydroxybenzoate + Oxygen <=> 3-Carboxy-cis,cis-muconate (R01631, EC 1.13.11.3). Catalysed by protocatechuate 3,4-dioxygenase, alpha subunit: pcaG (CKA34_23960); protocatechuate 3,4-dioxygenase, beta subunit: pcaH (CKA34_23965).
  3-Carboxy-cis,cis-muconate => 2-Carboxy-2,5-dihydro-5-oxofuran-2-acetate. 2-Carboxy-2,5-dihydro-5-oxofuran-2-acetate <=> 3-Carboxy-cis,cis-muconate (R03307, EC 5.5.1.2). Catalysed by 3-carboxy-cis,cis-muconate cycloisomerase: CKA34_23955.
  2-Carboxy-2,5-dihydro-5-oxofuran-2-acetate <=> 2-Oxo-2,3-dihydrofuran-5-acetate. 2-Carboxy-2,5-dihydro-5-oxofuran-2-acetate <=> 2-Oxo-2,3-dihydrofuran-5-acetate + CO2 (R03470, EC 4.1.1.44). Catalysed by 4-carboxymuconolactone decarboxylase: pcaC (CKA34_23970).
  Parapyruvate => Pyruvate. Parapyruvate <=> 2 Pyruvate (R00008, EC 4.1.3.17). Catalysed by 4-hydroxy-4-methyl-2-oxoglutarate aldolase: ligK (CKA34_29835).
  4-Hydroxybenzoate <=> 3,4-Dihydroxybenzoate. 4-Hydroxybenzoate + Oxygen + NADPH + H+ <=> 3,4-Dihydroxybenzoate + NADP+ + H2O (R01298, EC 1.14.13.2). Catalysed by p-hydroxybenzoate 3-monooxygenase: pobA (CKA34_23985).
  4-Hydroxybenzoyl-CoA => 4-Hydroxybenzoate. 4-Hydroxybenzoyl-CoA + H2O <=> 4-Hydroxybenzoate + CoA (R01301, EC 3.1.2.23). Catalysed by 4-hydroxybenzoyl-CoA thioesterase: CKA34_17190.
  3-Hydroxypimeloyl-CoA => 3-Oxopimeloyl-CoA. 3-Hydroxypimeloyl-CoA + NAD+ <=> 3-Oxopimeloyl-CoA + NADH + H+ (R05305, EC 1.1.1.35). Catalysed by 3-hydroxyacyl-CoA dehydrogenase / enoyl-CoA hydratase / 3-hydroxybutyryl-CoA epimerase: CKA34_06150; 3-hydroxyacyl-CoA dehydrogenase: CKA34_17200.
  Crotonoyl-CoA => (S)-3-Hydroxybutanoyl-CoA. (S)-3-Hydroxybutanoyl-CoA <=> Crotonoyl-CoA + H2O (R03026, EC 4.2.1.17). Catalysed by enoyl-CoA hydratase: CKA34_05285; 3-hydroxyacyl-CoA dehydrogenase / enoyl-CoA hydratase / 3-hydroxybutyryl-CoA epimerase: CKA34_06150.
  (S)-3-Hydroxybutanoyl-CoA => Acetoacetyl-CoA. (S)-3-Hydroxybutanoyl-CoA + NADP+ <=> Acetoacetyl-CoA + NADPH + H+ (R01976, EC 1.1.1.157). Catalysed by 3-hydroxybutyryl-CoA dehydrogenase: CKA34_19245.
  Acetoacetyl-CoA => Acetyl-CoA. 2 Acetyl-CoA <=> CoA + Acetoacetyl-CoA (R00238, EC 2.3.1.9). Catalysed by acetyl-CoA C-acetyltransferase: CKA34_00835, CKA34_01260, CKA34_06145, CKA34_29715.
  (1E)-4-Oxobut-1-ene-1,2,4-tricarboxylate => 4-Carboxy-4-hydroxy-2-oxoadipate. 4-Carboxy-4-hydroxy-2-oxoadipate <=> (1E)-4-Oxobut-1-ene-1,2,4-tricarboxylate + H2O (R04478, EC 4.2.1.83). Catalysed by 4-oxalomesaconate hydratase: CKA34_29845.
  4-Carboxy-4-hydroxy-2-oxoadipate <=> Oxaloacetate + Pyruvate (R00350, EC 4.1.3.17). Catalysed by 4-hydroxy-4-methyl-2-oxoglutarate aldolase: ligK.
  (1E)-4-Oxobut-1-ene-1,2,4-tricarboxylate <=> (1E,3E)-4-Hydroxybuta-1,3-diene-1,2,4-tricarboxylate (R07839, EC 5.3.2.8). Catalysed by 4-oxalomesaconate tautomerase: CKA34_29830.
  3-Sulfocatechol => 2-Hydroxymuconate. 3-Sulfocatechol + Oxygen + H2O <=> 2-Hydroxymuconate + Sulfite (R07795, EC 1.13.11.2). Catalysed by catechol 2,3-dioxygenase: CKA34_08455.

[Other genes on the map]
  CKA34_25080: hydratase

Name of this pathway: Benzoate degradation - Rhizobium sp. 11515TR
KEGG pathway rhr00362
Class: Metabolism > Xenobiotics biodegradation and metabolism
